Inorganic Sulfur Assimilation in Corynebacterium glutamicum ATCC 13032
Subsystem of Corynebacterium_glutamicum_ATCC_13032_SEED_model (yw595/SEED), a genome-scale metabolic model of Corynebacterium glutamicum ATCC 13032. It holds 4 reactions and 6 genes.

reaction | equation | compartment | EC | gene rule | PMID
rxn00379: ATP:sulfate adenylyltransferase | ATP + Sulfate + H+ <-> PPi + APS | cytosol | 2.7.7.4 | peg.1896 and peg.1897 | -
rxn05256: APSPTi | APS + trdrd -> AMP + Sulfite + trdox | cytosol | 1.8.4.10 | peg.1898 | -
rxn05902: Hydrogen-sulfide:ferredoxin oxidoreductase | 3 H2O + H2S + 3 Oxidizedferredoxin <-> 7 H+ + Sulfite + 3 Reducedferredoxin | cytosol | 1.8.7.1 | peg.1899 | -
rxn05937: Ferredoxin:NADP+ oxidoreductase | NADP + H+ + Reducedferredoxin <-> NADPH + Oxidizedferredoxin | cytosol | 1.18.1.2 | (peg.1773) or (peg.1900) | -

Genes: peg.1898, peg.1899, peg.1896, peg.1897, peg.1773, peg.1900